A KEGG organism pathway
Organism: Chlamydia trachomatis L2/434/Bu(i) (Prokaryotes > Bacteria > Chlamydiota > Chlamydia)
Projected from a reference pathway through KEGG orthologs, so not all of it need apply to this organism.
Only part of this genome's gene assignments is listed here.

Reactions:
  Sulfite => Hydrogen sulfide. Hydrogen sulfide + 3 NADP+ + 3 H2O <=> Sulfite + 3 NADPH + 3 H+ (R00858, EC 1.8.1.2). Catalysed by sulfite reductase (NADPH) flavoprotein alpha-component: CTLINITIAL_03610.

This pathway is Sulfur cycle - Chlamydia trachomatis L2/434/Bu(i).
KEGG pathway ctli01320
Class: Pathway map
